blankName (saracardoso/Metabolic_Models): Glycerolipid metabolism
Organism: Homo sapiens
74 reactions and 66 genes.

- glyceraldehyde + H+ + NADPH ⇌ glycerol + NADP+ in the cytosol. MAR00453 (EC 1.1.1.1, 1.1.1.2, 1.1.1.21, 1.1.1.72), encoded by AKR1B1 or AKR1A1 or ADH6 or ADH1A or ADH7 or ADH1B or ADH5 or AKR1B10 or ADH4 or ADH1C. PMID 11716357, 6753936, 6815419, 8916913, 9693960.
- glyceraldehyde + H2O + NAD+ → glycerate + 2 H+ + NADH in the cytosol. MAR00456 (EC 1.2.1.3), encoded by ALDH3A2 or ALDH2 or ALDH1B1 or ALDH9A1 or ALDH7A1. PMID 12705826, 170276, 6189823, 6285247, 8155713. Closed in the default model.
- glycerol + NADP+ → glyceraldehyde + H+ + NADPH in the mitochondria. MAR00458 (EC 1.1.1.1, 1.1.1.2, 1.1.1.21, 1.1.1.72), encoded by AKR1B1 or AKR1A1 or ADH6 or ADH1A or ADH7 or ADH1B or ADH5 or AKR1B10 or ADH4 or ADH1C. PMID 11716357, 6753936, 6815419, 8916913, 9693960.
- glyceraldehyde + H2O + NAD+ → glycerate + 2 H+ + NADH in the mitochondria. MAR00459 (EC 1.2.1.3), encoded by ALDH3A2 or ALDH2 or ALDH1B1 or ALDH9A1 or ALDH7A1. PMID 12705826, 170276, 6189823, 6285247, 8155713.
- lauroyl-CoA + sn-glycerol-3-phosphate → 1-acylglycerol-3P-laur + CoA in the cytosol. MAR00486 (EC 2.3.1.15), encoded by GPAM or GPAT3 or GPAT4 or GPAT2. PMID 12573444, 17170135, 17389595.
- sn-glycerol-3-phosphate + tridecanoyl-CoA → 1-acylglycerol-3P-tridec + CoA in the cytosol. MAR00487 (EC 2.3.1.15), encoded by GPAM or GPAT3 or GPAT4 or GPAT2. PMID 12573444, 17170135, 17389595.
- myristoyl-CoA + sn-glycerol-3-phosphate → 1-acylglycerol-3P-myrist + CoA in the cytosol. MAR00488 (EC 2.3.1.15), encoded by GPAM or GPAT3 or GPAT4 or GPAT2. PMID 12573444, 17170135, 17389595.
- (9E)-tetradecenoyl-CoA + sn-glycerol-3-phosphate → 1-acylglycerol-3P-9-tetrade + CoA in the cytosol. MAR00489 (EC 2.3.1.15), encoded by GPAM or GPAT3 or GPAT4 or GPAT2. PMID 12573444, 17170135, 17389595.
- (7Z)-tetradecenoyl-CoA + sn-glycerol-3-phosphate → 1-acylglycerol-3P-7-tetrade + CoA in the cytosol. MAR00490 (EC 2.3.1.15), encoded by GPAM or GPAT3 or GPAT4 or GPAT2. PMID 12573444, 17170135, 17389595.
- 5-tetradecenoyl-CoA + sn-glycerol-3-phosphate → 1-acylglycerol-3P-5-tetrade + CoA in the cytosol. MAR00491 (EC 2.3.1.15), encoded by GPAM or GPAT3 or GPAT4 or GPAT2. PMID 12573444, 17170135, 17389595.
- pentadecanoyl-CoA + sn-glycerol-3-phosphate → 1-acylglycerol-3P-pentade + CoA in the cytosol. MAR00492 (EC 2.3.1.15), encoded by GPAM or GPAT3 or GPAT4 or GPAT2. PMID 12573444, 17170135, 17389595.
- palmitoyl-CoA + sn-glycerol-3-phosphate → 1-acylglycerol-3P-palm + CoA in the cytosol. MAR00493 (EC 2.3.1.15), encoded by GPAM or GPAT3 or GPAT4 or GPAT2. PMID 12573444, 17170135, 17389595.
- palmitoleoyl-CoA + sn-glycerol-3-phosphate → 1-acylglycerol-3P-palmn + CoA in the cytosol. MAR00494 (EC 2.3.1.15), encoded by GPAM or GPAT3 or GPAT4 or GPAT2. PMID 12573444, 17170135, 17389595. Closed in the default model.
- 7-hexadecenoyl-CoA + sn-glycerol-3-phosphate → 1-acylglycerol-3P-7-hexade + CoA in the cytosol. MAR00495 (EC 2.3.1.15), encoded by GPAM or GPAT3 or GPAT4 or GPAT2. PMID 12573444, 17170135, 17389595.
- heptadecanoyl-CoA + sn-glycerol-3-phosphate → 1-acylglycerol-3P-heptade + CoA in the cytosol. MAR00496 (EC 2.3.1.15), encoded by GPAM or GPAT3 or GPAT4 or GPAT2. PMID 12573444, 17170135, 17389595.
- (10Z)-heptadecenoyl-CoA + sn-glycerol-3-phosphate → 1-acylglycerol-3P-10-heptade + CoA in the cytosol. MAR00497 (EC 2.3.1.15), encoded by GPAM or GPAT3 or GPAT4 or GPAT2. PMID 12573444, 17170135, 17389595.
- 9-heptadecenoyl-CoA + sn-glycerol-3-phosphate → 1-acylglycerol-3P-9-heptade + CoA in the cytosol. MAR00498 (EC 2.3.1.15), encoded by GPAM or GPAT3 or GPAT4 or GPAT2. PMID 12573444, 17170135, 17389595.
- sn-glycerol-3-phosphate + stearoyl-CoA → 1-acylglycerol-3P-stea + CoA in the cytosol. MAR00499 (EC 2.3.1.15), encoded by GPAM or GPAT3 or GPAT4 or GPAT2. PMID 12573444, 17170135, 17389595.
- (13Z)-octadecenoyl-CoA + sn-glycerol-3-phosphate → 1-acylglycerol-3P-13-octade + CoA in the cytosol. MAR00500 (EC 2.3.1.15), encoded by GPAM or GPAT3 or GPAT4 or GPAT2. PMID 12573444, 17170135, 17389595.
- cis-vaccenoyl-CoA + sn-glycerol-3-phosphate → 1-acylglycerol-3P-cis-vac + CoA in the cytosol. MAR00501 (EC 2.3.1.15), encoded by GPAM or GPAT3 or GPAT4 or GPAT2. PMID 12573444, 17170135, 17389595.
- oleoyl-CoA + sn-glycerol-3-phosphate → 1-acylglycerol-3P-ol + CoA in the cytosol. MAR00502 (EC 2.3.1.15), encoded by GPAM or GPAT3 or GPAT4 or GPAT2. PMID 12573444, 17170135, 17389595.
- (9E)-octadecenoyl-CoA + sn-glycerol-3-phosphate → 1-acylglycerol-3P-9-octade + CoA in the cytosol. MAR00503 (EC 2.3.1.15), encoded by GPAM or GPAT3 or GPAT4 or GPAT2. PMID 12573444, 17170135, 17389595.
- (7Z)-octadecenoyl-CoA + sn-glycerol-3-phosphate → 1-acylglycerol-3P-7-octade + CoA in the cytosol. MAR00504 (EC 2.3.1.15), encoded by GPAM or GPAT3 or GPAT4 or GPAT2. PMID 12573444, 17170135, 17389595.
- (6Z,9Z)-octadecadienoyl-CoA + sn-glycerol-3-phosphate → 1-acylglycerol-3P-6,9-octa + CoA in the cytosol. MAR00505 (EC 2.3.1.15), encoded by GPAM or GPAT3 or GPAT4 or GPAT2. PMID 12573444, 17170135, 17389595.
- nonadecanoyl-CoA + sn-glycerol-3-phosphate → 1-acylglycerol-3P-nanode + CoA in the cytosol. MAR00506 (EC 2.3.1.15), encoded by GPAM or GPAT3 or GPAT4 or GPAT2.
- eicosanoyl-CoA + sn-glycerol-3-phosphate → 1-acylglycerol-3P-eico + CoA in the cytosol. MAR00507 (EC 2.3.1.15), encoded by GPAM or GPAT3 or GPAT4 or GPAT2. PMID 12573444, 17170135, 17389595.
- (13Z)-eicosenoyl-CoA + sn-glycerol-3-phosphate → 1-acylglycerol-3P-13-eicose + CoA in the cytosol. MAR00508 (EC 2.3.1.15), encoded by GPAM or GPAT3 or GPAT4 or GPAT2. PMID 12573444, 17170135, 17389595.
- (11Z)-eicosenoyl-CoA + sn-glycerol-3-phosphate → 1-acylglycerol-3P-11-eico + CoA in the cytosol. MAR00509 (EC 2.3.1.15), encoded by GPAM or GPAT3 or GPAT4 or GPAT2. PMID 12573444, 17170135, 17389595.
- 9-eicosenoyl-CoA + sn-glycerol-3-phosphate → 1-acylglycerol-3P-9-eicose + CoA in the cytosol. MAR00510 (EC 2.3.1.15), encoded by GPAM or GPAT3 or GPAT4 or GPAT2. PMID 12573444, 17170135, 17389595.
- (8Z,11Z)-eicosadienoyl-CoA + sn-glycerol-3-phosphate → 1-acylglycerol-3P-8,11-eico + CoA in the cytosol. MAR00511 (EC 2.3.1.15), encoded by GPAM or GPAT3 or GPAT4 or GPAT2. PMID 12573444, 17170135, 17389595.
- (5Z,8Z,11Z)-eicosatrienoyl-CoA + sn-glycerol-3-phosphate → 1-acylglycerol-3P-5,8,11-eico + CoA in the cytosol. MAR00512 (EC 2.3.1.15), encoded by GPAM or GPAT3 or GPAT4 or GPAT2. PMID 12573444, 17170135, 17389595.
- heneicosanoyl-CoA + sn-glycerol-3-phosphate → 1-acylglycerol-3P-heneico + CoA in the cytosol. MAR00513 (EC 2.3.1.15), encoded by GPAM or GPAT3 or GPAT4 or GPAT2.
- docosanoyl-CoA + sn-glycerol-3-phosphate → 1-acylglycerol-3P-docosa + CoA in the cytosol. MAR00514 (EC 2.3.1.15), encoded by GPAM or GPAT3 or GPAT4 or GPAT2. PMID 12573444, 17170135, 17389595.
- (13Z)-docosenoyl-CoA + sn-glycerol-3-phosphate → 1-acylglycerol-3P-13-docose + CoA in the cytosol. MAR00515 (EC 2.3.1.15), encoded by GPAM or GPAT3 or GPAT4 or GPAT2. PMID 12573444, 17170135, 17389595.
- (11Z)-docosenoyl-CoA + sn-glycerol-3-phosphate → 1-acylglycerol-3P-11-docose + CoA in the cytosol. MAR00516 (EC 2.3.1.15), encoded by GPAM or GPAT3 or GPAT4 or GPAT2. PMID 12573444, 17170135, 17389595.
- sn-glycerol-3-phosphate + tricosanoyl-CoA → 1-acylglycerol-3P-trico + CoA in the cytosol. MAR00517 (EC 2.3.1.15), encoded by GPAM or GPAT3 or GPAT4 or GPAT2. PMID 12573444, 17170135, 17389595.
- sn-glycerol-3-phosphate + tetracosanoyl-CoA → 1-acylglycerol-3P-tetraco + CoA in the cytosol. MAR00518 (EC 2.3.1.15), encoded by GPAM or GPAT3 or GPAT4 or GPAT2. PMID 12573444, 17170135, 17389595.
- (15Z)-tetracosenoyl-CoA + sn-glycerol-3-phosphate → 1-acylglycerol-3P-15-tetra + CoA in the cytosol. MAR00519 (EC 2.3.1.15), encoded by GPAM or GPAT3 or GPAT4 or GPAT2. PMID 12573444, 17170135, 17389595.
- hexacosanoyl-CoA + sn-glycerol-3-phosphate → 1-acylglycerol-3P-hexacosa + CoA in the cytosol. MAR00520 (EC 2.3.1.15), encoded by GPAM or GPAT3 or GPAT4 or GPAT2. PMID 12573444, 17170135, 17389595.
- hexacosenoyl-CoA + sn-glycerol-3-phosphate → 1-acylglycerol-3P-hexecose + CoA in the cytosol. MAR00521 (EC 2.3.1.15), encoded by GPAM or GPAT3 or GPAT4 or GPAT2. PMID 12573444, 17170135, 17389595.
- linolenoyl-CoA + sn-glycerol-3-phosphate → 1-acylglycerol-3P-linolen + CoA in the cytosol. MAR00522 (EC 2.3.1.15), encoded by GPAM or GPAT3 or GPAT4 or GPAT2. PMID 12573444, 17170135, 17389595.
- (6Z,9Z,12Z,15Z)-octadecatetraenoyl-CoA + sn-glycerol-3-phosphate → 1-acylglycerol-3P-6,9,12,15-octa + CoA in the cytosol. MAR00523 (EC 2.3.1.15), encoded by GPAM or GPAT3 or GPAT4 or GPAT2. PMID 12573444, 17170135, 17389595.
- (8Z,11Z,14Z,17Z)-eicosatetraenoyl-CoA + sn-glycerol-3-phosphate → 1-acylglycerol-3P-8,11,14,17-eico + CoA in the cytosol. MAR00524 (EC 2.3.1.15), encoded by GPAM or GPAT3 or GPAT4 or GPAT2. PMID 12573444, 17170135, 17389595.
- (5Z,8Z,11Z,14Z,17Z)-eicosapentaenoyl-CoA + sn-glycerol-3-phosphate → 1-acylglycerol-3P-5,8,11,14,17-eico + CoA in the cytosol. MAR00525 (EC 2.3.1.15), encoded by GPAM or GPAT3 or GPAT4 or GPAT2. PMID 12573444, 17170135, 17389595.
- (7Z,10Z,13Z,16Z,19Z)-docosapentaenoyl-CoA + sn-glycerol-3-phosphate → 1-acylglycerol-3P-7,10,13,16,19-docosa + CoA in the cytosol. MAR00526 (EC 2.3.1.15), encoded by GPAM or GPAT3 or GPAT4 or GPAT2. PMID 12573444, 17170135, 17389595.
- (9Z,12Z,15Z,18Z,21Z)-tetracosapentaenoyl-CoA + sn-glycerol-3-phosphate → 1-acylglycerol-3P-9,12,15,18,21-tetra + CoA in the cytosol. MAR00527 (EC 2.3.1.15), encoded by GPAM or GPAT3 or GPAT4 or GPAT2. PMID 12573444, 17170135, 17389595.
- (6Z,9Z,12Z,15Z,18Z,21Z)-tetracosahexaenoyl-CoA + sn-glycerol-3-phosphate → 1-acylglycerol-3P-6,9,12,15,18,21-tetra + CoA in the cytosol. MAR00528 (EC 2.3.1.15), encoded by GPAM or GPAT3 or GPAT4 or GPAT2. PMID 12573444, 17170135, 17389595.
- (4Z,7Z,10Z,13Z,16Z,19Z)-docosahexaenoyl-CoA + sn-glycerol-3-phosphate → 1-acylglycerol-3P-4,7,10,13,16,19-doco + CoA in the cytosol. MAR00529 (EC 2.3.1.15), encoded by GPAM or GPAT3 or GPAT4 or GPAT2. PMID 12573444, 17170135, 17389595.
- (11Z,14Z,17Z)-eicosatrienoyl-CoA + sn-glycerol-3-phosphate → 1-acylglycerol-3P-11,14,17-eico + CoA in the cytosol. MAR00530 (EC 2.3.1.15), encoded by GPAM or GPAT3 or GPAT4 or GPAT2. PMID 12573444, 17170135, 17389595.
- 13,16,19-docosatrienoyl-CoA + sn-glycerol-3-phosphate → 1-acylglycerol-3P-13,16,19-doco + CoA in the cytosol. MAR00531 (EC 2.3.1.15), encoded by GPAM or GPAT3 or GPAT4 or GPAT2. PMID 12573444, 17170135, 17389595.
- 10,13,16,19-docosatetraenoyl-CoA + sn-glycerol-3-phosphate → 1-acylglycerol-3P-10,13,16,19-doco + CoA in the cytosol. MAR00532 (EC 2.3.1.15), encoded by GPAM or GPAT3 or GPAT4 or GPAT2. PMID 12573444, 17170135, 17389595.
- 12,15,18,21-tetracosatetraenoyl-CoA + sn-glycerol-3-phosphate → 1-acylglycerol-3P-12,15,18,21-tetra + CoA in the cytosol. MAR00533 (EC 2.3.1.15), encoded by GPAM or GPAT3 or GPAT4 or GPAT2. PMID 12573444, 17170135, 17389595.
- linoleoyl-CoA + sn-glycerol-3-phosphate → 1-acylglycerol-3P-lin + CoA in the cytosol. MAR00534 (EC 2.3.1.15), encoded by GPAM or GPAT3 or GPAT4 or GPAT2. PMID 12573444, 17170135, 17389595.
- gamma-linolenoyl-CoA + sn-glycerol-3-phosphate → 1-acylglycerol-3P-gamma-lin + CoA in the cytosol. MAR00535 (EC 2.3.1.15), encoded by GPAM or GPAT3 or GPAT4 or GPAT2. PMID 12573444, 17170135, 17389595.
- dihomo-gamma-linolenoyl-CoA + sn-glycerol-3-phosphate → 1-acylglycerol-3P-dihomo-gamma + CoA in the cytosol. MAR00536 (EC 2.3.1.15), encoded by GPAM or GPAT3 or GPAT4 or GPAT2. PMID 12573444, 17170135, 17389595.
- arachidonyl-CoA + sn-glycerol-3-phosphate → 1-acylglycerol-3P-arach + CoA in the cytosol. MAR00537 (EC 2.3.1.15), encoded by GPAM or GPAT3 or GPAT4 or GPAT2. PMID 12573444, 17170135, 17389595.
- (7Z,10Z,13Z,16Z)-docosatetraenoyl-CoA + sn-glycerol-3-phosphate → 1-acylglycerol-3P-7,10,13,16-docosa + CoA in the cytosol. MAR00538 (EC 2.3.1.15), encoded by GPAM or GPAT3 or GPAT4 or GPAT2. PMID 12573444, 17170135, 17389595.
- (9Z,12Z,15Z,18Z)-tetracosatetraenoyl-CoA + sn-glycerol-3-phosphate → 1-acylglycerol-3P-9,12,15,18-tetraco + CoA in the cytosol. MAR00539 (EC 2.3.1.15), encoded by GPAM or GPAT3 or GPAT4 or GPAT2. PMID 12573444, 17170135, 17389595.
- (6Z,9Z,12Z,15Z,18Z)-tetracosapentaenoyl-CoA + sn-glycerol-3-phosphate → 1-acylglycerol-3P-6,9,12,15,18-tetraco + CoA in the cytosol. MAR00540 (EC 2.3.1.15), encoded by GPAM or GPAT3 or GPAT4 or GPAT2. PMID 12573444, 17170135, 17389595.
- (4Z,7Z,10Z,13Z,16Z)-docosapentaenoyl-CoA + sn-glycerol-3-phosphate → 1-acylglycerol-3P-4,7,10,13,16-docosa + CoA in the cytosol. MAR00541 (EC 2.3.1.15), encoded by GPAM or GPAT3 or GPAT4 or GPAT2. PMID 12573444, 17170135, 17389595.
- (11Z,14Z)-eicosadienoyl-CoA + sn-glycerol-3-phosphate → 1-acylglycerol-3P-11,14-eicosa + CoA in the cytosol. MAR00542 (EC 2.3.1.15), encoded by GPAM or GPAT3 or GPAT4 or GPAT2. PMID 12573444, 17170135, 17389595.
- (13Z,16Z)-docosadienoyl-CoA + sn-glycerol-3-phosphate → 1-acylglycerol-3P-13,16-docosa + CoA in the cytosol. MAR00543 (EC 2.3.1.15), encoded by GPAM or GPAT3 or GPAT4 or GPAT2. PMID 12573444, 17170135, 17389595.
- 10,13,16-docosatrienoyl-CoA + sn-glycerol-3-phosphate → 1-acylglycerol-3P-10,13,16-docosa + CoA in the cytosol. MAR00544 (EC 2.3.1.15), encoded by GPAM or GPAT3 or GPAT4 or GPAT2. PMID 12573444, 17170135, 17389595.
- 1-acylglycerol-LD-TG1 pool + ATP → ADP + H+ + 1-acylglycerol-3P pool in the cytosol. MAR00673 (EC 2.7.1.94), encoded by AGK.
- 1-acylglycerol-3P pool + acyl-CoA pool → CoA + phosphatidate-LD-TAG pool in the cytosol. MAR00588 (EC 2.3.1.51), encoded by ABHD5 or AGPAT4 or MBOAT2 or AGPAT5 or AGPAT3 or AGPAT2 or MBOAT1 or LCLAT1 or AGPAT1. PMID 16620771.
- H2O + phosphatidate-LD-TAG pool → 1,2-diacylglycerol-LD-TAG pool + Pi in the cytosol. MAR00596 (EC 3.1.3.4), encoded by PLPP1 or LPIN2 or PLPPR2 or PLPPR4 or PLPPR3 or LPIN3 or LPIN1 or PLPP2 or PLPP5 or PLPP3 or PLPP4. PMID 15258914, 8403799. Closed in the default model.
- 1-acylglycerol-LD-PC pool + ATP → ADP + H+ + 1-acylglycerol-3P pool in the cytosol. MAR00674 (EC 2.7.1.94), encoded by AGK.
- 1-acylglycerol-LD-PE pool + ATP → ADP + H+ + 1-acylglycerol-3P pool in the cytosol. MAR00675 (EC 2.7.1.94), encoded by AGK.
- 1-acylglycerol-LD-PS pool + ATP → ADP + H+ + 1-acylglycerol-3P pool in the cytosol. MAR00676 (EC 2.7.1.94), encoded by AGK.
- 1-acylglycerol-LD-PI pool + ATP → ADP + H+ + 1-acylglycerol-3P pool in the cytosol. MAR00677 (EC 2.7.1.94), encoded by AGK.
- 1-acylglycerol-LD-SM pool + ATP → ADP + H+ + 1-acylglycerol-3P pool in the cytosol. MAR00678 (EC 2.7.1.94), encoded by AGK.
- ethanolamine-phosphate + H2O → acetaldehyde + H+ + NH3 + Pi in the cytosol. MAR04296 (EC 4.2.3.2), encoded by ETNPPL. PMID 5498429. Closed in the default model.
- DHAP + H2O ⇌ glycerone + Pi in the extracellular. MAR04390 (EC 3.1.3.1), encoded by ALPL or ALPP or ALPG or ALPI. PMID 1730777, 3042787.
- H2O + PC-LD pool → 2-lysolecithin pool + H+ + fatty acid pool in the lysosome. MAR05254 (EC 3.1.1.4), encoded by PLA2G10 or PLA2G3 or PLA2G4C or PLA2G4A or PLA2G2D or PLA2G12A or PLA2G5 or PLA2G12B or PLA2G2F or PLA2G4D or PLB1 or PLA2G4F or JMJD7-PLA2G4B or PLA2G1B or PLAAT3 or PLA2G6 or PLA2G2C or PLA2G4E or PLA2G2A or PLA2G2E or PLA2G4B. PMID 11275266, 14744027, 7356635. Closed in the default model.